Terpenoid backbone biosynthesis - Gordonia sp. SMJS1
KEGG pathway gos00900
Organism: Gordonia sp. SMJS1 (Prokaryotes > Bacteria > Actinomycetota > Gordonia)
Projected from a reference pathway through KEGG orthologs, so not all of it need apply to this organism.
Only part of this genome's gene assignments is listed here.
Class: Metabolism > Metabolism of terpenoids and polyketides

C10-C20 isoprenoid biosynthesis, bacteria (module M00364, complete in this genome):
1) Dimethylallyl diphosphate + Isopentenyl diphosphate => Geranyl diphosphate. Dimethylallyl diphosphate + Isopentenyl diphosphate <=> Diphosphate + Geranyl diphosphate (R01658, EC 2.5.1.1). Catalysed by geranylgeranyl diphosphate synthase, type I: QAD21_15090.
2) Geranyl diphosphate + Isopentenyl diphosphate => trans,trans-Farnesyl diphosphate. Geranyl diphosphate + Isopentenyl diphosphate <=> Diphosphate + trans,trans-Farnesyl diphosphate (R02003, EC 2.5.1.10). Catalysed by geranylgeranyl diphosphate synthase, type I: QAD21_15090.
3) trans,trans-Farnesyl diphosphate + Isopentenyl diphosphate => Geranylgeranyl diphosphate. trans,trans-Farnesyl diphosphate + Isopentenyl diphosphate <=> Diphosphate + Geranylgeranyl diphosphate (R02061, EC 2.5.1.29). Catalysed by geranylgeranyl diphosphate synthase, type I: QAD21_15090.

C5 isoprenoid biosynthesis, non-mevalonate pathway (module M00096, partly present):
1) D-Glyceraldehyde 3-phosphate + Pyruvate <=> 1-Deoxy-D-xylulose 5-phosphate. Pyruvate + D-Glyceraldehyde 3-phosphate <=> 1-Deoxy-D-xylulose 5-phosphate + CO2 (R05636, EC 2.2.1.7). Catalysed by 1-deoxy-D-xylulose-5-phosphate synthase: dxs (QAD21_10850).
2) 1-Deoxy-D-xylulose 5-phosphate => 2-C-Methyl-D-erythritol 4-phosphate. 2-C-Methyl-D-erythritol 4-phosphate + NADP+ <=> 1-Deoxy-D-xylulose 5-phosphate + NADPH + H+ (R05688, EC 1.1.1.267). Catalysed by 1-deoxy-D-xylulose-5-phosphate reductoisomerase: dxr (QAD21_10190).
3) 2-C-Methyl-D-erythritol 4-phosphate => 4-(Cytidine 5'-diphospho)-2-C-methyl-D-erythritol. Reaction R05633.
4) 4-(Cytidine 5'-diphospho)-2-C-methyl-D-erythritol => 2-Phospho-4-(cytidine 5'-diphospho)-2-C-methyl-D-erythritol. Reaction R05634.
5) 2-Phospho-4-(cytidine 5'-diphospho)-2-C-methyl-D-erythritol => 2-C-Methyl-D-erythritol 2,4-cyclodiphosphate. 2-Phospho-4-(cytidine 5'-diphospho)-2-C-methyl-D-erythritol <=> 2-C-Methyl-D-erythritol 2,4-cyclodiphosphate + CMP (R05637, EC 4.6.1.12). Catalysed by 2-C-methyl-D-erythritol 2,4-cyclodiphosphate synthase: ispF (QAD21_04410).
6) 2-C-Methyl-D-erythritol 2,4-cyclodiphosphate => 1-Hydroxy-2-methyl-2-butenyl 4-diphosphate. 2-C-Methyl-D-erythritol 2,4-cyclodiphosphate + 2 Reduced ferredoxin <=> 1-Hydroxy-2-methyl-2-butenyl 4-diphosphate + H2O + 2 Oxidized ferredoxin (R08689, EC 1.17.7.1). Catalysed by (E)-4-hydroxy-3-methylbut-2-enyl-diphosphate synthase: ispG (QAD21_10200). Alternatively: 1-Hydroxy-2-methyl-2-butenyl 4-diphosphate + H2O + Oxidized flavodoxin <=> 2-C-Methyl-D-erythritol 2,4-cyclodiphosphate + Reduced flavodoxin (R10859, EC 1.17.7.3). Catalysed by (E)-4-hydroxy-3-methylbut-2-enyl-diphosphate synthase: ispG.
7) 1-Hydroxy-2-methyl-2-butenyl 4-diphosphate => Isopentenyl diphosphate. Reaction R05884.
8) Isopentenyl diphosphate <=> Dimethylallyl diphosphate (R01123, EC 5.3.3.2). Catalysed by isopentenyl-diphosphate Delta-isomerase: idi (QAD21_22255).

Further reactions:
Acetyl-CoA <=> Acetoacetyl-CoA. 2 Acetyl-CoA <=> CoA + Acetoacetyl-CoA (R00238, EC 2.3.1.9). Catalysed by acetyl-CoA C-acetyltransferase: QAD21_07180, QAD21_09370, QAD21_16780, QAD21_19335, QAD21_20365, QAD21_20455, QAD21_21770, QAD21_22085.

Modules complete in this genome:
C10-C20 isoprenoid biosynthesis, bacteria (M00364)
C10-C20 isoprenoid biosynthesis, archaea (M00365)
